Selenocompound metabolism in Ehrlichia chaffeensis str. Heartland
Subsystem of 1249651.3 (emmamglass/PATHGENN), a genome-scale metabolic model of Ehrlichia chaffeensis str. Heartland. It holds 4 reactions and 9 genes.
The model file names no subsystems; reactions are grouped by the subsystem or pathway that their identifiers have in BiGG, VMH, KEGG or MetaCyc, so a group may be only a fragment of its pathway.
Gene identifiers with a prefix, such as sali:L593_11230, appear to be sequence matches in KEGG and can belong to other species.

1. Hydrogen selenide:NADP+ oxidoreductase, EC 1.8.1.-, 1.8.1.9
   Selenite + 3 NADPH + 4 H+ <-> Selenide + 3 H2O + 3 NADP  (cytosol)
   Genes: sali:L593_11230 or mkn:MKAN_27165 or ech:ECH_0735 or ech:ECH_0649

2. methaneselenol:NADP+ oxidoreductase, EC 1.8.1.9
   Methylselenic acid + 2 NADPH + 3 H+ <-> Methaneselenol + 2 H2O + 2 NADP  (cytosol)
   Genes: sali:L593_11230 or mkn:MKAN_27165 or ech:ECH_0735 or ech:ECH_0649

3. ATP:selenate adenylyltransferase, EC 2.7.7.4
   Selenate + ATP <-> PPi + Adenylylselenate  (cytosol)
   Genes: star:G3545_22785 or talb:FTW19_00855 or rpe:RPE_1761 or cdq:BOQ54_18705

4. 5-methyltetrahydropteroyltri-L-glutamate:L-selenohomocysteine Se-methyltransferase, EC 2.1.1.13, 2.1.1.14
   5-Methyltetrahydropteroyltri-L-glutamate + Selenohomocysteine <-> Tetrahydropteroyltri-L-glutamate + Selenomethionine  (cytosol)
   Genes: daa:AKL17_2636